# De Novo Triacylglycerol Biosynthesis TG(16:0/16:1(9Z)/18:3(9Z,12Z,15Z)) (SMP0089166, PW090186)

Organism: Rattus norvegicus
Category: Metabolic

## Description
A triglyceride (TG, triacylglycerol, TAG, or triacylglyceride) is an ester derived from glycerol and three fatty acids. Triglycerides are the main constituents of body fat in humans and other animals, as well as vegetable fat. They are also present in the blood to enable the bidirectional transference of adipose fat and blood glucose from the liver, and are a major component of human skin oils (Wikipedia). De novo biosynthesis of triglycerides is also known as the phosphatidic acid pathway, and it is mainly associated with the liver and adipose tissue. All membrane-localized enzymes are coloured dark green in the image. First, dihydroxyacetone phosphate (or glycerone phosphate) from glycolysis is used by the cytosolic enzyme glycerol-3-phosphate dehydrogenase [NAD(+)] to synthesize sn-glycerol 3-phosphate. Second, the mitochondrial outer membrane enzyme glycerol-3-phosphate acyltransferase esterifies an acyl-group to the sn-1 position of sn-glycerol 3-phosphate to form 1-acyl-sn-glycerol 3-phosphate (lysophosphatidic acid or LPA). The next three steps are localized to the endoplasmic reticulum membrane. The enzyme 1-acyl-sn-glycerol-3-phosphate acyltransferase converts LPA into phosphatidic acid (1,2-diacyl-sn-glycerol 3-phosphate) by esterifying an acyl-group to the sn-2 position of the glycerol backbone. Next, magnesium-dependent phosphatidate phosphatase catalyzes the conversion of phosphatidic acid into diacylglycerol. Last, the enzyme diacylglycerol O-acyltransferase synthesizes triacylglycerol from diacylglycerol and a fatty acyl-CoA.

## Proteins
Glycerol-3-phosphate dehydrogenase [NAD(+)] (Gpd1l, D3ZAP9); Glycerol-3-phosphate acyltransferase 2, mitochondrial (Gpat2, D3ZI76); 1-acylglycerol-3-phosphate O-acyltransferase 1; Lipin 2; Diacylglycerol O-acyltransferase 1 (Dgat1, Q9ERM3)

## Metabolites
Coenzyme A; DG(16:0/16:1(9Z)/0:0); Dihydroxyacetone phosphate; Glycerol 3-phosphate; Hydrogen Ion; LPA(16:0/0:0); NAD; NADH; PA(16:0/16:1(9Z)); Palmitoleyl-CoA; Palmityl-CoA; Phosphate; TG(16:0/16:1(9Z)/18:3(9Z,12Z,15Z)); Water; alpha-Linolenoyl-CoA

## Reactions and transport
1. NADH + Dihydroxyacetone phosphate + Hydrogen Ion => NAD + Glycerol 3-phosphate; catalyst: Glycerol-3-phosphate dehydrogenase [NAD(+)], cytoplasmic (Gpd1l)
2. Palmityl-CoA + Glycerol 3-phosphate => Coenzyme A + LPA(16:0/0:0); catalyst: Glycerol-3-phosphate acyltransferase 2, mitochondrial (Gpat2)
3. Transport: LPA(16:0/0:0) [Mitochondrial Outer Membrane] => LPA(16:0/0:0) [Endoplasmic Reticulum Membrane]
4. LPA(16:0/0:0) + Palmitoleyl-CoA => Coenzyme A + PA(16:0/16:1(9Z)); catalyst: 1-acylglycerol-3-phosphate O-acyltransferase 1
5. Water + PA(16:0/16:1(9Z)) => DG(16:0/16:1(9Z)/0:0) + Phosphate; catalyst: Lipin 2
6. alpha-Linolenoyl-CoA + DG(16:0/16:1(9Z)/0:0) => Coenzyme A + TG(16:0/16:1(9Z)/18:3(9Z,12Z,15Z)); catalyst: Diacylglycerol O-acyltransferase (Dgat1)

## Linked pathways
Glycolysis via Dihydroxyacetone phosphate